One subsystem of SRR9220022.asm1 (Gibbons-Lab/2021_microbiome_course_data), a genome-scale metabolic model of an organism or community that the file does not name: 12 reactions and 13 genes.
The model file names no subsystems; reactions are grouped by the subsystem or pathway that their identifiers have in BiGG, VMH, KEGG or MetaCyc, so a group may be only a fragment of its pathway.

- H2O + Two linked disacharide pentapeptide and tripeptide murein units (uncrosslinked, middle of chain) → D-Alanine + Two linked disacharide tetrapeptide and tripeptide murein units (uncrosslinked, middle of chain) in the periplasm. Murein D,D-carboxypeptidase (murein5p3p) (periplasm) (EC 3.4.16.4), encoded by k141_241_126 or k141_494_114 or k141_987_10.
- H2O + Two linked disacharide tetrapeptide and tripeptide murein units (uncrosslinked, middle of chain) → D-Alanine + Two linked disacharide tripeptide murein units (uncrosslinked, middle of chain) in the periplasm. Murein L,D-carboxypeptidase (murein4p3p) (periplasm) (EC 3.4.17.13), no gene assigned.
- 2 Undecaprenyl-diphospho-N-acetylmuramoyl-(N-acetylglucosamine)-L-ala-D-glu-meso-2,6-diaminopimeloyl-D-ala-D-ala [cytosol] → 2 H+ [cytosol] + Two linked disacharide pentapeptide murein units (uncrosslinked, middle of chain) [periplasm] + 2 Undecaprenyl diphosphate [cytosol]. Murein polymerizing transglycosylase, encoded by k141_4_25 or k141_514_7 or k141_882_29 or k141_974_11 or (k141_4_25 and k141_972_29) or (k141_584_33 and k141_972_29) or (k141_882_29 and k141_972_29) or (k141_972_29 and k141_974_11).
- Two linked disacharide pentapeptide murein units (uncrosslinked, middle of chain) → D-Alanine + Two disacharide linked murein units, pentapeptide crosslinked tetrapeptide (A2pm->D-ala) (middle of chain) in the periplasm. Murein crosslinking transpeptidase 1A:(A2pm->D-ala) (periplasm), encoded by k141_1399_78 or k141_1408_7 or k141_4_25 or k141_882_172 or k141_882_29 or (k141_1399_78 and k141_1408_7 and k141_4_25) or (k141_1399_78 and k141_1408_7 and k141_882_29).
- H2O + Two disacharide linked murein units, pentapeptide crosslinked tetrapeptide (A2pm->D-ala) (middle of chain) → D-Alanine + Two disacharide linked murein units, tetrapeptide corsslinked tetrapeptide (A2pm->D-ala) (middle of chain) in the periplasm. Murein D,D-carboxypeptidase (murein5px4p) (periplasm) (EC 3.4.16.4), encoded by k141_241_126 or k141_494_114 or k141_987_10.
- Two linked disacharide pentapeptide murein units (uncrosslinked, middle of chain) → D-Alanyl-D-alanine + Two disacharide linked murein units, pentapeptide corsslinked tripeptide (A2pm->A2pm) (middle of chain) in the periplasm. Murein crosslinking transpeptidase 1B:(A2pm->A2pm) (periplasm), encoded by k141_4_25 or k141_882_172 or k141_882_29.
- H2O + Two linked disacharide pentapeptide murein units (uncrosslinked, middle of chain) → D-Alanine + Two linked disacharide pentapeptide and tetrapeptide murein units (uncrosslinked, middle of chain) in the periplasm. Murein D,D-carboxypeptidase (murein5p5p) (periplasm) (EC 3.4.16.4), encoded by k141_241_126 or k141_494_114 or k141_987_10.
- H2O + Two linked disacharide pentapeptide and tetrapeptide murein units (uncrosslinked, middle of chain) → D-Alanine + Two linked disacharide tetrapeptide murein units (uncrosslinked, middle of chain) in the periplasm. Murein D,D-carboxypeptidase (murein5p4p) (periplasm) (EC 3.4.16.4), encoded by k141_241_126 or k141_494_114 or k141_987_10.
- H2O + Two linked disacharide tetrapeptide murein units (uncrosslinked, middle of chain) → D-Alanine + Two linked disacharide tetrapeptide and tripeptide murein units (uncrosslinked, middle of chain) in the periplasm. Murein L,D-carboxypeptidase (murein4p4p) (periplasm) (EC 3.4.17.13), no gene assigned.
- Two linked disacharide pentapeptide murein units (uncrosslinked, middle of chain) [periplasm] + Undecaprenyl-diphospho-N-acetylmuramoyl-(N-acetylglucosamine)-L-ala-D-glu-meso-2,6-diaminopimeloyl-D-ala-D-ala [cytosol] → H+ [cytosol] + Three linked disacharide pentapeptide murein units (uncrosslinked, middle of chain) [periplasm] + Undecaprenyl diphosphate [cytosol]. Murein polymerizing transglycosylase 2 (three linked units), encoded by k141_4_25 or k141_882_29 or k141_916_216 or k141_974_11 or (k141_4_25 and k141_972_29) or (k141_584_33 and k141_972_29) or (k141_882_29 and k141_972_29) or (k141_972_29 and k141_974_11).
- Three linked disacharide pentapeptide murein units (uncrosslinked, middle of chain) → 2 D-Alanine + Three disacharide linked murein units (pentapeptide crosslinked tetrapeptide (A2pm->D-ala) tetrapeptide corsslinked tetrapeptide (A2pm->D-ala)) (middle of chain) in the periplasm. Murein crosslinking transpeptidase 1A:(A2pm->D-ala) (periplasm), encoded by k141_1399_78 or k141_1408_7 or k141_4_25 or k141_882_172 or k141_882_29 or (k141_1399_78 and k141_1408_7 and k141_4_25) or (k141_1399_78 and k141_1408_7 and k141_882_29).
- H2O + Three disacharide linked murein units (pentapeptide crosslinked tetrapeptide (A2pm->D-ala) tetrapeptide corsslinked tetrapeptide (A2pm->D-ala)) (middle of chain) → D-Alanine + Three disacharide linked murein units (tetrapeptide crosslinked tetrapeptide (A2pm->D-ala) & tetrapeptide corsslinked tetrapeptide (A2pm->D-ala)) (middle of chain) in the periplasm. Murein D,D-carboxypeptidase (murein5px4px4p) (periplasm) (EC 3.4.16.4), encoded by k141_241_126 or k141_494_114 or k141_987_10.

Subsystem: Murein Biosynthesis